A KEGG organism pathway
Organism: Halorubrum sp. 2020YC2 (Prokaryotes > Archaea > Methanobacteriota > Halorubrum)
Derived from the reference map by orthology, which does not show that the pathway is active here.

[Reaction sequence 1 (genes listed for only part of it)]
(1) L-Glutamate => 4-Aminobutanoate. Reaction R00261. No gene is listed for this step.
(2) 4-Aminobutanoate <=> Succinate semialdehyde. 4-Aminobutanoate + 2-Oxoglutarate <=> Succinate semialdehyde + L-Glutamate (R01648, EC 2.6.1.19). Catalysed by 4-aminobutyrate aminotransferase: KI388_10840.
(3) Succinate semialdehyde => Succinate. Succinate semialdehyde + NAD+ + H2O <=> Succinate + NADH + H+ (R00713, EC 1.2.1.16). Catalysed by succinate-semialdehyde dehydrogenase / glutarate-semialdehyde dehydrogenase: KI388_06940. Alternatively: Succinate semialdehyde + NADP+ + H2O <=> Succinate + NADPH + H+ (R00714, EC 1.2.1.16, 1.2.1.79). Catalysed by succinate-semialdehyde dehydrogenase / glutarate-semialdehyde dehydrogenase: KI388_06940.

[Further reactions]
  L-Glutamate <=> Ammonia + 2-Oxoglutarate. L-Glutamate + NAD+ + H2O <=> 2-Oxoglutarate + Ammonia + NADH + H+ (R00243, EC 1.4.1.3). Catalysed by glutamate dehydrogenase (NAD(P)+): KI388_03130, KI388_03485.
  L-Glutamate <=> Ammonia + 2-Oxoglutarate. L-Glutamate + NADP+ + H2O <=> 2-Oxoglutarate + Ammonia + NADPH + H+ (R00248, EC 1.4.1.3). Catalysed by glutamate dehydrogenase (NAD(P)+): KI388_03130, KI388_03485.
  L-Glutamate => L-Glutamine. ATP + L-Glutamate + Ammonia <=> ADP + Orthophosphate + L-Glutamine (R00253, EC 6.3.1.2). Catalysed by glutamine synthetase: glnA (KI388_12470).
  L-Glutamine => Ammonia + L-Glutamate. L-Glutamine + H2O <=> L-Glutamate + Ammonia (R00256, EC 3.5.1.2, 6.3.5.5). Catalysed by carbamoyl-phosphate synthase large subunit: carB (KI388_06835); carbamoyl-phosphate synthase small subunit: carA (KI388_11495); phosphoribosylformylglycinamidine synthase subunit PurQ / glutaminase: purQ (KI388_05385).
  L-Glutamine => Carbamoyl phosphate. 2 ATP + L-Glutamine + HCO3- + H2O <=> 2 ADP + Orthophosphate + L-Glutamate + Carbamoyl phosphate (R00575, EC 6.3.5.5). Catalysed by carbamoyl-phosphate synthase large subunit: carB; carbamoyl-phosphate synthase small subunit: carA.
  L-Glutamine => D-Glucosamine 6-phosphate. L-Glutamine + D-Fructose 6-phosphate <=> L-Glutamate + D-Glucosamine 6-phosphate (R00768, EC 2.6.1.16). Catalysed by glutamine---fructose-6-phosphate transaminase (isomerizing): glmS (KI388_04405).
  L-Glutamine => 5-Phosphoribosylamine. 5-Phosphoribosylamine + Diphosphate + L-Glutamate <=> L-Glutamine + 5-Phospho-alpha-D-ribose 1-diphosphate + H2O (R01072, EC 2.4.2.14). Catalysed by amidophosphoribosyltransferase: purF (KI388_06405).
  Pyruvate => L-Alanine. L-Alanine + NAD+ + H2O <=> Pyruvate + Ammonia + NADH + H+ (R00396, EC 1.4.1.1). Catalysed by alanine dehydrogenase: KI388_00345.
  L-Alanine => Pyruvate. L-Alanine + Glyoxylate <=> Pyruvate + Glycine (R00369, EC 2.6.1.44). Catalysed by alanine-glyoxylate transaminase / serine-glyoxylate transaminase / serine-pyruvate transaminase: KI388_04715.
  L-Aspartate <=> Oxaloacetate. L-Aspartate + 2-Oxoglutarate <=> Oxaloacetate + L-Glutamate (R00355, EC 2.6.1.1). Catalysed by aspartate aminotransferase: KI388_02930.
  L-Asparagine => L-Aspartate. L-Asparagine + H2O <=> L-Aspartate + Ammonia (R00485, EC 3.5.1.1). Catalysed by L-asparaginase: KI388_11110; L-asparaginase / beta-aspartyl-peptidase: KI388_11520.
  L-Aspartate <=> L-Asparagine. ATP + L-Aspartate + L-Glutamine + H2O <=> AMP + Diphosphate + L-Asparagine + L-Glutamate (R00578, EC 6.3.5.4). Catalysed by asparagine synthase (glutamine-hydrolysing): KI388_01690.
  L-Aspartate => N6-(1,2-Dicarboxyethyl)-AMP. GTP + IMP + L-Aspartate <=> GDP + Orthophosphate + N6-(1,2-Dicarboxyethyl)-AMP (R01135, EC 6.3.4.4). Catalysed by adenylosuccinate synthase: KI388_05160.
  N6-(1,2-Dicarboxyethyl)-AMP => Fumarate. N6-(1,2-Dicarboxyethyl)-AMP <=> Fumarate + AMP (R01083, EC 4.3.2.2). Catalysed by adenylosuccinate lyase: purB (KI388_02615).
  L-Aspartate => N-Carbamoyl-L-aspartate. Carbamoyl phosphate + L-Aspartate <=> Orthophosphate + N-Carbamoyl-L-aspartate (R01397, EC 2.1.3.2). Catalysed by aspartate carbamoyltransferase catalytic subunit: pyrB (KI388_06000); aspartate carbamoyltransferase regulatory subunit: KI388_05995.
  L-Aspartate => N-(L-Arginino)succinate. ATP + L-Citrulline + L-Aspartate <=> AMP + Diphosphate + N-(L-Arginino)succinate (R01954, EC 6.3.4.5). Catalysed by argininosuccinate synthase: KI388_13065.
  N-(L-Arginino)succinate => Fumarate. N-(L-Arginino)succinate <=> Fumarate + L-Arginine (R01086, EC 4.3.2.1). Catalysed by argininosuccinate lyase: argH (KI388_13070).

This pathway is Alanine, aspartate and glutamate metabolism - Halorubrum sp. 2020YC2.
KEGG pathway hazz00250
Class: Metabolism > Amino acid metabolism
